Synthesis and degradation of ketone bodies in Clostridium botulinum BKT015925
Subsystem of Path2Models BMID000000140584, a genome-scale metabolic model of Clostridium botulinum BKT015925. It holds 1 reaction and 3 genes.
The model assigns no subsystems; reactions are grouped by the KEGG pathway of their KEGG reaction, so a group may be only a fragment of its pathway. Arrows are two-way because the pipeline did not curate directions.

reaction | equation | compartment | EC | gene rule | PMID
MNXR341_i: Acetyl-CoA:acetyl-CoA C-acetyltransferase | CoA + acetoacetyl-CoA(4-) <-> 2 acetyl-CoA(4-) | intracellular | 2.3.1.16, 2.3.1.9 | CbC4_1347 or CbC4_2271 or CbC4_2339 | -

Genes: CbC4_1347, CbC4_2271, CbC4_2339